Path2Models BMID000000141375: Riboflavin metabolism
Organism: Yersinia pestis bv. Antiqua (strain Nepal516)
12 reactions and 9 genes.
The model assigns no subsystems; reactions are grouped by the KEGG pathway of their KEGG reaction, so a group may be only a fragment of its pathway. Arrows are two-way because the pipeline did not curate directions.

1. ATP:FMN adenylyltransferase (MNXR55426_i), EC 2.7.7.2
   H(+) + ATP + flavin mononucleotide <=> diphosphate(3-) + FAD  (intracellular)
   Genes: YPN_0346

2. GTP 7,8-8,9-dihydrolase (diphosphate-forming) (MNXR2835_i), EC 3.5.4.25
   3 H2O + GTP <=> 2 H(+) + diphosphate(3-) + formate + 2,5-diamino-4-hydroxy-6-(5-phosphonatoribosylamino)pyrimidine(3-)  (intracellular)
   Genes: YPN_1690

3. 2,5-Diamino-6-hydroxy-4-(5-phosphoribosylamino)-pyrimidine 2-aminohydrolase (MNXR1583_i), EC 3.5.4.26
   H(+) + H2O + 2,5-diamino-4-hydroxy-6-(5-phosphonatoribosylamino)pyrimidine(3-) <=> NH4(+) + 5-amino-6-(5-phospho-D-ribosylamino)uracil  (intracellular)
   Genes: YPN_0905

4. 5-amino-6-(5-phosphoribitylamino)uracil:NADP+ 1'-oxidoreductase (MNXR745_i), EC 1.1.1.193
   H(+) + 5-amino-6-(5-phospho-D-ribosylamino)uracil + NADPH <=> 5-amino-6-(5-phospho-D-ribitylamino)uracil + NADP(+)  (intracellular)
   Genes: YPN_0905

5. FMNH2:NADP+ oxidoreductase (MNXR55424_i), EC 1.5.1.-, 1.5.1.29, 1.5.1.38, 1.5.1.39
   2 H(+) + flavin mononucleotide + NADPH <=> FMNH2 + NADP(+)  (intracellular)
   Genes: YPN_3547 or YPN_0196

6. FMNH2:NAD+ oxidoreductase (MNXR55427_i), EC 1.5.1.-, 1.5.1.29, 1.5.1.39, 1.5.1.41, 1.5.1.42
   2 H(+) + NADH(2-) + flavin mononucleotide <=> FMNH2 + NAD(+)  (intracellular)
   Genes: YPN_0196 or YPN_3547

7. D-ribulose 5-phosphate formate-lyase (L-3,4-dihydroxybutan-2-one 4-phosphate-forming) (MNXR55201_i), EC 4.1.99.12
   H(+) + 1-deoxy-L-glycero-tetrulose 4-phosphate + formate <=> D-ribulose 5-phosphate(2-)  (intracellular)
   Genes: YPN_0517

8. riboflavin-5-phosphate phosphohydrolase (acid optimum) (MNXR54973_i), EC 3.1.3.-, 3.1.3.2
   H2O + flavin mononucleotide <=> riboflavin + phosphate  (intracellular)
   Genes: YPN_1982

9. ATP:riboflavin 5'-phosphotransferase (MNXR55877_i), EC 2.7.1.26
   H(+) + flavin mononucleotide + ADP <=> riboflavin + ATP  (intracellular)
   Genes: YPN_0346

10. 6,7-Dimethyl-8-(1-D-ribityl)lumazine:6,7-dimethyl-8-(1-D-ribityl)lumazine 2,3-butanediyltransferase (MNXR4584_i), EC 2.5.1.9
   H(+) + riboflavin + 5-amino-6-(D-ribitylamino)uracil <=> H(+) + 2 6,7-dimethyl-8-(1-D-ribityl)lumazine  (intracellular)
   Genes: YPN_1845

11. 5-amino-6-(D-ribitylamino)uracil butanedionetransferase (MNXR55878_i), EC 2.5.1.78, 2.5.1.9
   H(+) + 6,7-dimethyl-8-(1-D-ribityl)lumazine + 2 H2O + phosphate <=> H(+) + 1-deoxy-L-glycero-tetrulose 4-phosphate + 5-amino-6-(D-ribitylamino)uracil  (intracellular)
   Genes: YPN_0906

12. CTP:riboflavin 5'-phosphotransferase (MNXR57281_i), EC 2.7.1.161
   H(+) + CDP + flavin mononucleotide <=> riboflavin + CTP(3-)  (intracellular)
   Genes: YPN_0346